Atrazine degradation in Parabacteroides merdae ATCC 43184
Subsystem of Parabacteroides merdae ATCC 43184 (medlocklab/iterative_pfba), a genome-scale metabolic model of Parabacteroides merdae ATCC 43184. It holds 4 reactions and 2 genes.
The model file names no subsystems; reactions are grouped by the subsystem or pathway that their identifiers have in BiGG, VMH, KEGG or MetaCyc, so a group may be only a fragment of its pathway.

1. rxn04779, EC 3.5.4.-
   H2O + H+ + Cyromazine <=> NH3 + N-Cyclopropylammeline  (cytosol)
   Genes: 411477_._4_._peg_._1268

2. rxn04780, EC 3.5.4.-
   H2O + H+ + N-Cyclopropylammeline <=> NH3 + N-Cyclopropylammelide  (cytosol)
   Genes: 411477_._4_._peg_._1268

3. rxn04781, EC 3.5.4.-
   H2O + H+ + N-Cyclopropylammelide <=> Cyanuric acid + Cyclopropylamine  (cytosol)
   Genes: 411477_._4_._peg_._1268

4. biuret amidohydrolase, EC 3.5.1.84
   H2O + Biuret <=> NH3 + Allophanate  (cytosol)
   Genes: 411477_._4_._peg_._882

Genes: 411477_._4_._peg_._1268, 411477_._4_._peg_._882